tRNA charging in an organism or community that the file does not name
Subsystem of GintestinalisAssemblageBGS (maureencarey/paradigm), a genome-scale metabolic model of an organism or community that the file does not name. It holds 20 reactions and 20 genes.
The model file names no subsystems; reactions are grouped by the subsystem or pathway that their identifiers have in BiGG, VMH, KEGG or MetaCyc, so a group may be only a fragment of its pathway.

1. Alanyl-tRNA synthetase (ALATRS), EC 6.1.1.7
   L-Alanine + ATP + TRNA(Ala) => L-Alanyl-tRNA(Ala) + AMP + Diphosphate  (cytosol)
   Genes: GL50581_4312-t26_1-p1
   MetaNetX MNXR95701

2. Arginyl-tRNA synthetase (ARGTRS), EC 6.1.1.19
   L-Arginine + ATP + TRNA(Arg) => AMP + L-Arginyl-tRNA(Arg) + Diphosphate  (cytosol)
   Genes: GL50581_3753-t26_1-p1
   KEGG R03646; MetaNetX MNXR95950

3. Aspartyl-tRNA synthetase (ASPTRS), EC 6.1.1.12, 6.1.1.23
   L-Aspartate + ATP + TRNA(Asp) => AMP + L-Aspartyl-tRNA(Asp) + Diphosphate  (cytosol)
   Genes: GL50581_1550-t26_1-p1
   KEGG R05577; MetaNetX MNXR96101

4. Lysyl-tRNA synthetase (LYSTRS), EC 6.1.1.6
   ATP + L-Lysine + TRNA(Lys) => AMP + L-Lysine-tRNA (Lys) + Diphosphate  (cytosol)
   Genes: GL50581_2711-t26_1-p1
   KEGG R03658; MetaNetX MNXR101264

5. Valyl-tRNA synthetase (VALTRS), EC 6.1.1.9
   ATP + TRNA(Val) + L-Valine => AMP + Diphosphate + L-Valyl-tRNA(Val)  (cytosol)
   Genes: GL50581_2857-t26_1-p1 or GL50581_4398-t26_1-p1
   KEGG R03665; MetaNetX MNXR105186

6. Phenylalanyl-tRNA synthetase (PHETRS), EC 6.1.1.20
   ATP + L-Phenylalanine + TRNA(Phe) => AMP + L-Phenylalanyl-tRNA(Phe) + Diphosphate  (cytosol)
   Genes: (GL50581_1070-t26_1-p1 and GL50581_1201-t26_1-p1) or GL50581_1070-t26_1-p1
   KEGG R03660; MetaNetX MNXR102634

7. Cysteinyl-tRNA synthetase (CYSTRS), EC 6.1.1.15, 6.1.1.16
   ATP + L-Cysteine + TRNA(Cys) => AMP + L-Cysteinyl-tRNA(Cys) + Diphosphate  (cytosol)
   Genes: GL50581_3526-t26_1-p1
   KEGG R03650; MetaNetX MNXR97018

8. Leucyl-tRNA synthetase (LEUTRS), EC 6.1.1.4
   ATP + L-Leucine + TRNA(Leu) => AMP + L-Leucyl-tRNA(Leu) + Diphosphate  (cytosol)
   Genes: GL50581_2857-t26_1-p1
   KEGG R03657; MetaNetX MNXR101053

9. Methionyl-tRNA synthetase (METTRS), EC 6.1.1.10
   ATP + L-Methionine + TRNA(Met) => AMP + L-Methionyl-tRNA (Met) + Diphosphate  (cytosol)
   Genes: GL50581_2851-t26_1-p1 or GL50581_2857-t26_1-p1
   KEGG R03659; MetaNetX MNXR101488

10. Threonyl-tRNA synthetase (THRTRS), EC 6.1.1.3
   ATP + L-Threonine + TRNA(Thr) => AMP + Diphosphate + L-Threonyl-tRNA(Thr)  (cytosol)
   Genes: GL50581_1682-t26_1-p1 or GL50581_2472-t26_1-p1
   KEGG R03663; MetaNetX MNXR104848

11. Tryptophanyl-tRNA synthetase (TRPTRS), EC 6.1.1.2
   ATP + TRNA(Trp) + L-Tryptophan => AMP + Diphosphate + L-Tryptophanyl-tRNA(Trp)  (cytosol)
   Genes: GL50581_2075-t26_1-p1
   KEGG R03664; MetaNetX MNXR104948

12. Asparaginyl-tRNA synthetase (ASNTRS), EC 6.1.1.22
   L-Asparagine + ATP + TRNA Asn C10H17O10PR2 => AMP + L-Asparaginyl-tRNA(Asn) + Diphosphate  (cytosol)
   Genes: GL50581_1550-t26_1-p1 or GL50581_1959-t26_1-p1
   KEGG R03648; MetaNetX MNXR96064

13. Glutaminyl-tRNA synthetase (GLNTRS), EC 6.1.1.18
   ATP + L-Glutamine + TRNA(Gln) => AMP + L-Glutaminyl-tRNA(Gln) + Diphosphate  (cytosol)
   Genes: GL50581_2605-t26_1-p1
   KEGG R03652; MetaNetX MNXR100257

14. Glycyl-tRNA synthetase (GLYTRS), EC 6.1.1.14
   ATP + Glycine + TRNA(Gly) => AMP + Glycyl-tRNA(Gly) + Diphosphate  (cytosol)
   Genes: GL50581_2717-t26_1-p1
   KEGG R03654; MetaNetX MNXR100365

15. Histidyl-tRNA synthetase (HISTRS), EC 6.1.1.21
   ATP + L-Histidine + TRNA(His) => AMP + L-Histidyl-tRNA(His) + Diphosphate  (cytosol)
   Genes: GL50581_3389-t26_1-p1
   KEGG R03655; MetaNetX MNXR100643

16. Isoleucyl-tRNA synthetase (ILETRS), EC 6.1.1.5
   ATP + L-Isoleucine + TRNA(Ile) => AMP + L-Isoleucyl-tRNA(Ile) + Diphosphate  (cytosol)
   Genes: GL50581_359-t26_1-p1
   KEGG R03656; MetaNetX MNXR100820

17. Prolyl-tRNA synthetase (PROTRS), EC 6.1.1.15
   ATP + L-Proline + TRNA(Pro) => AMP + Diphosphate + L-Prolyl-tRNA(Pro)  (cytosol)
   Genes: GL50581_1682-t26_1-p1
   KEGG R03661; MetaNetX MNXR103208

18. Seryl-tRNA synthetase (SERTRS), EC 6.1.1.11
   ATP + L-Serine + TRNA(Ser) => AMP + Diphosphate + L-Seryl-tRNA(Ser)  (cytosol)
   Genes: GL50581_4129-t26_1-p1
   KEGG R03662; MetaNetX MNXR104350

19. Tyrosyl-tRNA synthetase (TYRTRS), EC 6.1.1.1
   ATP + TRNA(Tyr) + L-Tyrosine => AMP + Diphosphate + L-Tyrosyl-tRNA(Tyr)  (cytosol)
   Genes: GL50581_2075-t26_1-p1 or GL50581_2580-t26_1-p1
   KEGG R02918; MetaNetX MNXR105001

20. Seryl-tRNA synthetase (selenocystein) (SERTRS2), EC 6.1.1.11
   ATP + L-Serine + TRNA(SeCys) => AMP + Diphosphate + L-Seryl-tRNA(Sec)  (cytosol)
   MetaNetX MNXR104309